# Metabolic pathways - Dickeya chrysanthemi (part 2 of 5)
KEGG pathway dze01100
Organism: Dickeya chrysanthemi (Prokaryotes > Bacteria > Enterobacteria > Dickeya)
Derived from the reference map by orthology, which does not show that the pathway is active here.
Only part of this genome's gene assignments is listed here.

## Und-P-alpha-L-Ara4N biosynthesis, UDP-Glc => UDP-L-Ara4FN => Und-P-alpha-L-Ara4N (module M00761, complete in this genome)
5) UDP-L-Ara4FN <=> Undecaprenyl phosphate alpha-L-Ara4FN. UDP-L-Ara4FN + di-trans,poly-cis-Undecaprenyl phosphate <=> Undecaprenyl phosphate alpha-L-Ara4FN + UDP (R07661, EC 2.4.2.53). Catalysed by undecaprenyl-phosphate 4-deoxy-4-formamido-L-arabinose transferase: Dd1591_4225.
6) Undecaprenyl phosphate alpha-L-Ara4FN <=> Undecaprenyl phosphate alpha-L-Ara4N. Undecaprenyl phosphate alpha-L-Ara4FN + H2O <=> Undecaprenyl phosphate alpha-L-Ara4N + Formate (R07662, EC 3.5.1.-). Catalysed by undecaprenyl phosphate-alpha-L-ara4FN deformylase: Dd1591_4227.

## Pyrimidine deoxyribonucleotide biosynthesis, UDP => dTTP (module M00938, complete in this genome)
1) UDP <=> dUDP. Reaction R02018 (Dd1591_1012, Dd1591_3021, Dd1591_1011, Dd1591_3022), as in step 7 of module M00053.
2) dUDP <=> dUTP. Reaction R02331 (Dd1591_1114), as in step 8 of module M00053.
3) dUTP <=> dUMP. dUTP + H2O <=> dUMP + Diphosphate (R02100, EC 3.6.1.23). Catalysed by dUTP diphosphatase: Dd1591_3962.
4) dUMP <=> dTMP. dUMP + 5,10-Methylenetetrahydrofolate <=> Dihydrofolate + dTMP (R02101, EC 2.1.1.45). Catalysed by thymidylate synthase: Dd1591_3195.
5) dTMP <=> dTDP. ATP + dTMP <=> ADP + dTDP (R02094, EC 2.7.4.9). Catalysed by dTMP kinase: Dd1591_1628.
6) dTDP <=> dTTP. ATP + dTDP <=> ADP + dTTP (R02093, EC 2.7.4.6). Catalysed by nucleoside-diphosphate kinase: Dd1591_1114.

## Glucuronate degradation, glucuronate => pyruvate + glyceraldehyde-3P (module M00061, complete in this genome)
1) D-Glucuronate <=> D-Fructuronate (R01482, EC 5.3.1.12). Catalysed by glucuronate isomerase: Dd1591_3511.
2) D-Fructuronate <=> D-Mannonate. D-Mannonate + NAD+ <=> D-Fructuronate + NADH + H+ (R02454, EC 1.1.1.57). Catalysed by fructuronate reductase: Dd1591_1267, Dd1591_3363.
3) D-Mannonate <=> 2-Dehydro-3-deoxy-D-gluconate. D-Mannonate <=> 2-Dehydro-3-deoxy-D-gluconate + H2O (R05606, EC 4.2.1.8). Catalysed by mannonate dehydratase: Dd1591_4112; mannonate dehydratase: Dd1591_1270.
4) 2-Dehydro-3-deoxy-D-gluconate <=> 2-Dehydro-3-deoxy-6-phospho-D-gluconate. ATP + 2-Dehydro-3-deoxy-D-gluconate <=> ADP + 2-Dehydro-3-deoxy-6-phospho-D-gluconate (R01541, EC 2.7.1.45). Catalysed by 2-dehydro-3-deoxygluconokinase: Dd1591_4075.
5) 2-Dehydro-3-deoxy-6-phospho-D-gluconate <=> Pyruvate + D-Glyceraldehyde 3-phosphate. 2-Dehydro-3-deoxy-6-phospho-D-gluconate <=> D-Glyceraldehyde 3-phosphate + Pyruvate (R05605, EC 4.1.2.14). Catalysed by 2-dehydro-3-deoxyphosphogluconate aldolase / (4S)-4-hydroxy-2-oxoglutarate aldolase: Dd1591_2243.

## Menaquinone biosynthesis, chorismate (+ polyprenyl-PP) => menaquinol (module M00116, complete in this genome)
1) Chorismate <=> Isochorismate. Reaction R01717.
2) Isochorismate <=> 2-Succinyl-5-enolpyruvyl-6-hydroxy-3-cyclohexene-1-carboxylate. Isochorismate + 2-Oxoglutarate <=> 2-Succinyl-5-enolpyruvyl-6-hydroxy-3-cyclohexene-1-carboxylate + CO2 (R08165, EC 2.2.1.9). Catalysed by 2-succinyl-5-enolpyruvyl-6-hydroxy-3-cyclohexene-1-carboxylate synthase: Dd1591_3014.
3) 2-Succinyl-5-enolpyruvyl-6-hydroxy-3-cyclohexene-1-carboxylate <=> (1R,6R)-6-Hydroxy-2-succinylcyclohexa-2,4-diene-1-carboxylate. Reaction R08166.
4) (1R,6R)-6-Hydroxy-2-succinylcyclohexa-2,4-diene-1-carboxylate <=> 2-Succinylbenzoate. Reaction R04031.
5) 2-Succinylbenzoate <=> 2-Succinylbenzoyl-CoA. ATP + 2-Succinylbenzoate + CoA <=> AMP + Diphosphate + 2-Succinylbenzoyl-CoA (R04030, EC 6.2.1.26). Catalysed by o-succinylbenzoate---CoA ligase: Dd1591_3010.
6) 2-Succinylbenzoyl-CoA <=> 1,4-Dihydroxy-2-naphthoyl-CoA. 2-Succinylbenzoyl-CoA <=> 1,4-Dihydroxy-2-naphthoyl-CoA + H2O (R07263, EC 4.1.3.36). Catalysed by naphthoate synthase: Dd1591_3012.
7) 1,4-Dihydroxy-2-naphthoyl-CoA <=> 1,4-Dihydroxy-2-naphthoate. 1,4-Dihydroxy-2-naphthoyl-CoA + H2O <=> 1,4-Dihydroxy-2-naphthoate + CoA (R07262, EC 3.1.2.28). Catalysed by 1,4-dihydroxy-2-naphthoyl-CoA hydrolase: Dd1591_1314, Dd1591_1692.
8) 1,4-Dihydroxy-2-naphthoate + all-trans-Polyprenyl diphosphate <=> Demethylmenaquinol. Reaction R10757.
9) Demethylmenaquinol <=> Menaquinol. Demethylmenaquinol + S-Adenosyl-L-methionine <=> Menaquinol + S-Adenosyl-L-homocysteine (R09736, EC 2.1.1.163). Catalysed by demethylmenaquinone methyltransferase / 2-methoxy-6-polyprenyl-1,4-benzoquinol methylase: Dd1591_3915.

## Galacturonate degradation, bacteria, galacturonate => pyruvate + glyceraldehyde-3P (module M00631, complete in this genome)
1) D-Galacturonate <=> D-Tagaturonate (R01983, EC 5.3.1.12). Catalysed by glucuronate isomerase: Dd1591_3511.
2) D-Tagaturonate <=> D-Altronate. D-Altronate + NAD+ <=> D-Tagaturonate + NADH + H+ (R02555, EC 1.1.1.58). Catalysed by tagaturonate reductase: Dd1591_3510.
3) D-Altronate <=> 2-Dehydro-3-deoxy-D-gluconate. D-Altronate <=> 2-Dehydro-3-deoxy-D-gluconate + H2O (R01540, EC 4.2.1.7). Catalysed by altronate hydrolase: Dd1591_3509.
4) 2-Dehydro-3-deoxy-D-gluconate <=> 2-Dehydro-3-deoxy-6-phospho-D-gluconate. Reaction R01541 (Dd1591_4075), as in step 4 of module M00061.
5) 2-Dehydro-3-deoxy-6-phospho-D-gluconate <=> Pyruvate + D-Glyceraldehyde 3-phosphate. Reaction R05605 (Dd1591_2243), as in step 5 of module M00061.

## Glycogen biosynthesis, glucose-1P => glycogen/starch (module M00854, complete in this genome)
1) D-Glucose 1-phosphate <=> UDP-glucose. UTP + D-Glucose 1-phosphate <=> Diphosphate + UDP-glucose (R00289, EC 2.7.7.9). Catalysed by UTP--glucose-1-phosphate uridylyltransferase: Dd1591_2200, Dd1591_2848.
2) UDP-glucose <=> Amylose. UDP-glucose + Amylose <=> UDP + Amylose (R00292, EC 2.4.1.11). Catalysed by glycogen synthase: Dd1591_2864.
3) From the substrate of step 1: D-Glucose 1-phosphate <=> ADP-glucose. ATP + D-Glucose 1-phosphate <=> Diphosphate + ADP-glucose (R00948, EC 2.7.7.27). Catalysed by glucose-1-phosphate adenylyltransferase: Dd1591_0225.
4) ADP-glucose <=> Amylose. ADP-glucose + Amylose <=> ADP + Amylose (R02421, EC 2.4.1.21). Catalysed by starch synthase: Dd1591_0226.
5) Amylose <=> Starch (R02110, EC 2.4.1.18). Catalysed by 1,4-alpha-glucan branching enzyme: Dd1591_0223.

## Citrate cycle, second carbon oxidation, 2-oxoglutarate => oxaloacetate (module M00011, complete in this genome)
1) 2-Oxoglutarate + Enzyme N6-(lipoyl)lysine => [Dihydrolipoyllysine-residue succinyltransferase] S-succinyldihydrolipoyllysine. 2-Oxoglutarate + Thiamin diphosphate <=> 3-Carboxy-1-hydroxypropyl-ThPP + CO2 (R00621, EC 1.2.4.2). Catalysed by 2-oxoglutarate dehydrogenase E1 component: Dd1591_2914. Then: 3-Carboxy-1-hydroxypropyl-ThPP + Enzyme N6-(lipoyl)lysine <=> [Dihydrolipoyllysine-residue succinyltransferase] S-succinyldihydrolipoyllysine + Thiamin diphosphate (R03316, EC 1.2.4.2). Catalysed by 2-oxoglutarate dehydrogenase E1 component: Dd1591_2914. Alternatively: 2-Oxoglutarate + Enzyme N6-(lipoyl)lysine <=> [Dihydrolipoyllysine-residue succinyltransferase] S-succinyldihydrolipoyllysine + CO2 (R01700, EC 1.2.4.2). Catalysed by 2-oxoglutarate dehydrogenase E1 component: Dd1591_2914.
2) [Dihydrolipoyllysine-residue succinyltransferase] S-succinyldihydrolipoyllysine => Succinyl-CoA + Enzyme N6-(dihydrolipoyl)lysine. Reaction R02570.
3) Enzyme N6-(dihydrolipoyl)lysine <=> Enzyme N6-(lipoyl)lysine. Enzyme N6-(dihydrolipoyl)lysine + NAD+ <=> Enzyme N6-(lipoyl)lysine + NADH + H+ (R07618, EC 1.8.1.4). Catalysed by dihydrolipoyl dehydrogenase: Dd1591_0636.
4) Succinyl-CoA <=> Succinate. Reaction R00405 or R00432 or R00727 or R10343.
5) Succinate <=> Fumarate. Quinone + Succinate <=> Hydroquinone + Fumarate (R02164, EC 1.3.5.1). Catalysed by succinate dehydrogenase cytochrome b subunit: Dd1591_2918; succinate dehydrogenase iron-sulfur subunit: Dd1591_0381.
6) Fumarate <=> (S)-Malate. (S)-Malate <=> Fumarate + H2O (R01082, EC 4.2.1.2). Catalysed by fumarate hydratase, class I: Dd1591_3258.
7) (S)-Malate <=> Oxaloacetate. Reaction R00342 (Dd1591_3484), as in step 6 of module M00012.

## Ascorbate degradation, ascorbate => D-xylulose-5P (module M00550, complete in this genome)
1) Ascorbate <=> L-Ascorbate 6-phosphate. Protein N(pi)-phospho-L-histidine + Ascorbate <=> Protein histidine + L-Ascorbate 6-phosphate (R07671, EC 2.7.1.194). Catalysed by ascorbate PTS system EIIA or EIIAB component: Dd1591_0290; ascorbate PTS system EIIB component: Dd1591_0289; ascorbate PTS system EIIC component: Dd1591_2087.
2) L-Ascorbate 6-phosphate <=> 3-Dehydro-L-gulonate 6-phosphate. Reaction R07677.
3) 3-Dehydro-L-gulonate 6-phosphate <=> L-Xylulose 5-phosphate. 3-Dehydro-L-gulonate 6-phosphate + H+ <=> L-Xylulose 5-phosphate + CO2 (R07125, EC 4.1.1.85). Catalysed by 3-dehydro-L-gulonate-6-phosphate decarboxylase: Dd1591_0292.
4) L-Xylulose 5-phosphate <=> L-Ribulose 5-phosphate. L-Ribulose 5-phosphate <=> L-Xylulose 5-phosphate (R03244, EC 5.1.3.22). Catalysed by L-ribulose-5-phosphate 3-epimerase: Dd1591_0287.
5) L-Ribulose 5-phosphate <=> D-Xylulose 5-phosphate (R05850, EC 5.1.3.4). Catalysed by L-ribulose-5-phosphate 4-epimerase: Dd1591_0291, Dd1591_1739.

## Glycine cleavage system (module M00621, complete in this genome)
1) Glycine + Lipoylprotein <=> [Protein]-S8-aminomethyldihydrolipoyllysine + CO2 (R03425, EC 1.4.4.2). Catalysed by glycine cleavage system P protein (glycine dehydrogenase): Dd1591_3435.
2) [Protein]-S8-aminomethyldihydrolipoyllysine + Tetrahydrofolate <=> Dihydrolipoylprotein + 5,10-Methylenetetrahydrofolate + Ammonia (R04125, EC 2.1.2.10). Catalysed by glycine cleavage system T protein (aminomethyltransferase): Dd1591_3437.
3) Dihydrolipoylprotein <=> Lipoylprotein. Dihydrolipoylprotein + NAD+ <=> Lipoylprotein + NADH + H+ (R03815, EC 1.8.1.4). Catalysed by dihydrolipoyl dehydrogenase: Dd1591_0636.
4) From the substrate of step 2: Glycine + Tetrahydrofolate <=> Ammonia + 5,10-Methylenetetrahydrofolate. Glycine + Tetrahydrofolate + NAD+ <=> 5,10-Methylenetetrahydrofolate + Ammonia + CO2 + NADH + H+ (R01221, EC 1.4.1.27). Catalysed by glycine cleavage system P protein (glycine dehydrogenase): Dd1591_3435; dihydrolipoyl dehydrogenase: Dd1591_0636; glycine cleavage system T protein (aminomethyltransferase): Dd1591_3437; glycine cleavage system H protein: Dd1591_3436.

## Galactose degradation, Leloir pathway, galactose => alpha-D-glucose-1P (module M00632, complete in this genome)
1) D-Galactose <=> alpha-D-Galactose (R10619, EC 5.1.3.3). Catalysed by aldose 1-epimerase: Dd1591_2889.
2) alpha-D-Galactose <=> alpha-D-Galactose 1-phosphate. ATP + alpha-D-Galactose <=> ADP + alpha-D-Galactose 1-phosphate (R01092, EC 2.7.1.6). Catalysed by galactokinase: Dd1591_2888.
3) alpha-D-Galactose 1-phosphate + UDP-glucose <=> UDP-alpha-D-galactose + D-Glucose 1-phosphate. UDP-glucose + alpha-D-Galactose 1-phosphate <=> D-Glucose 1-phosphate + UDP-alpha-D-galactose (R00955, EC 2.7.7.12). Catalysed by UDPglucose--hexose-1-phosphate uridylyltransferase: Dd1591_2887.
4) UDP-alpha-D-galactose <=> UDP-glucose. UDP-glucose <=> UDP-alpha-D-galactose (R00291, EC 5.1.3.2). Catalysed by UDP-glucose 4-epimerase: Dd1591_2886, Dd1591_3395.

## Pyruvate oxidation, pyruvate => acetyl-CoA (module M00307, complete in this genome)
1) Pyruvate + Thiamin diphosphate => 2-(alpha-Hydroxyethyl)thiamine diphosphate. Pyruvate + Thiamin diphosphate <=> 2-(alpha-Hydroxyethyl)thiamine diphosphate + CO2 (R00014, EC 1.2.4.1, 2.2.1.6). Catalysed by pyruvate dehydrogenase E1 component: Dd1591_0634; acetolactate synthase I/II/III large subunit: Dd1591_0596, Dd1591_3439; acetolactate synthase I/III small subunit: Dd1591_0580.
2) 2-(alpha-Hydroxyethyl)thiamine diphosphate + Enzyme N6-(lipoyl)lysine <=> [Dihydrolipoyllysine-residue acetyltransferase] S-acetyldihydrolipoyllysine + Thiamin diphosphate (R03270, EC 1.2.4.1). Catalysed by pyruvate dehydrogenase E1 component: Dd1591_0634.
3) [Dihydrolipoyllysine-residue acetyltransferase] S-acetyldihydrolipoyllysine => Acetyl-CoA + Enzyme N6-(dihydrolipoyl)lysine. Acetyl-CoA + Enzyme N6-(dihydrolipoyl)lysine <=> CoA + [Dihydrolipoyllysine-residue acetyltransferase] S-acetyldihydrolipoyllysine (R02569, EC 2.3.1.12). Catalysed by pyruvate dehydrogenase E2 component (dihydrolipoyllysine-residue acetyltransferase): Dd1591_0635.
* Alternative to steps 1-3: Pyruvate <=> Acetyl-CoA. Pyruvate + CoA + NAD+ <=> Acetyl-CoA + CO2 + NADH + H+ (R00209, EC 1.2.1.104). Catalysed by pyruvate dehydrogenase E1 component: Dd1591_0634; dihydrolipoyl dehydrogenase: Dd1591_0636; pyruvate dehydrogenase E2 component (dihydrolipoyllysine-residue acetyltransferase): Dd1591_0635. Alternatively: 2 Reduced ferredoxin + Acetyl-CoA + CO2 + 2 H+ <=> 2 Oxidized ferredoxin + Pyruvate + CoA (R01196, EC 1.2.7.1). Catalysed by pyruvate-ferredoxin/flavodoxin oxidoreductase: Dd1591_3355. Alternatively: Pyruvate + CoA + Oxidized flavodoxin <=> Acetyl-CoA + CO2 + Reduced flavodoxin (R10866, EC 1.2.8.1). Catalysed by pyruvate-ferredoxin/flavodoxin oxidoreductase: Dd1591_3355.
4) Enzyme N6-(dihydrolipoyl)lysine <=> Enzyme N6-(lipoyl)lysine. Reaction R07618 (Dd1591_0636), as in step 3 of module M00011.

## dTDP-L-Rha biosynthesis, Glc-1P => dTDP-L-Rha (module M00793, complete in this genome)
1) D-Glucose 1-phosphate <=> dTDP-glucose. dTTP + D-Glucose 1-phosphate <=> Diphosphate + dTDP-glucose (R02328, EC 2.7.7.24). Catalysed by glucose-1-phosphate thymidylyltransferase: Dd1591_2858.
2) dTDP-glucose <=> dTDP-4-oxo-6-deoxy-D-glucose. dTDP-glucose <=> dTDP-4-oxo-6-deoxy-D-glucose + H2O (R06513, EC 4.2.1.46). Catalysed by dTDP-glucose 4,6-dehydratase: Dd1591_2859.
3) dTDP-4-oxo-6-deoxy-D-glucose <=> dTDP-4-dehydro-beta-L-rhamnose (R06514, EC 5.1.3.13). Catalysed by dTDP-4-dehydrorhamnose 3,5-epimerase: Dd1591_2857.
4) dTDP-4-dehydro-beta-L-rhamnose <=> dTDP-L-rhamnose. dTDP-L-rhamnose + NADP+ <=> dTDP-4-dehydro-beta-L-rhamnose + NADPH + H+ (R02777, EC 1.1.1.133). Catalysed by dTDP-4-dehydrorhamnose reductase: Dd1591_2856.

## PreQ1 biosynthesis, GTP => 7-Aminomethyl-7-deazaguanine (module M00988, complete in this genome)
1) GTP <=> Formamidopyrimidine nucleoside triphosphate. Reaction R00428.
2) Formamidopyrimidine nucleoside triphosphate <=> 2,5-Diaminopyrimidine nucleoside triphosphate. Reaction R05046.
3) 2,5-Diaminopyrimidine nucleoside triphosphate <=> 2,5-Diamino-6-(5'-triphosphoryl-3',4'-trihydroxy-2'-oxopentyl)-amino-4-oxopyrimidine. Reaction R05048.
4) 2,5-Diamino-6-(5'-triphosphoryl-3',4'-trihydroxy-2'-oxopentyl)-amino-4-oxopyrimidine <=> 7,8-Dihydroneopterin 3'-triphosphate. Reaction R04639.
5) 7,8-Dihydroneopterin 3'-triphosphate <=> 6-Carboxy-5,6,7,8-tetrahydropterin. 7,8-Dihydroneopterin 3'-triphosphate + H2O <=> 6-Carboxy-5,6,7,8-tetrahydropterin + Acetaldehyde + Triphosphate (R09959, EC 4.1.2.50). Catalysed by 6-pyruvoyltetrahydropterin/6-carboxytetrahydropterin synthase: Dd1591_0823.
6) 6-Carboxy-5,6,7,8-tetrahydropterin <=> 7-Carboxy-7-carbaguanine. 6-Carboxy-5,6,7,8-tetrahydropterin <=> 7-Carboxy-7-carbaguanine + Ammonia (R10002, EC 4.3.99.3). Catalysed by 7-carboxy-7-deazaguanine synthase: Dd1591_0822.
7) 7-Carboxy-7-carbaguanine <=> 7-Cyano-7-carbaguanine. 2 ATP + Ammonia + 7-Carboxy-7-carbaguanine <=> 2 AMP + 2 Diphosphate + 7-Cyano-7-carbaguanine (R09978, EC 6.3.4.20). Catalysed by 7-cyano-7-deazaguanine synthase: Dd1591_3062.
8) 7-Cyano-7-carbaguanine <=> 7-Aminomethyl-7-carbaguanine. 7-Aminomethyl-7-carbaguanine + 2 NADP+ <=> 7-Cyano-7-carbaguanine + 2 NADPH + 2 H+ (R07605, EC 1.7.1.13). Catalysed by 7-cyano-7-deazaguanine reductase: Dd1591_3235.

## Tyrosine biosynthesis, chorismate => HPP => tyrosine (module M00025, complete in this genome)
1) Chorismate <=> Prephenate (R01715, EC 5.4.99.5). Catalysed by chorismate mutase / prephenate dehydrogenase: Dd1591_0998.
2) Prephenate <=> 3-(4-Hydroxyphenyl)pyruvate. Prephenate + NAD+ <=> 3-(4-Hydroxyphenyl)pyruvate + CO2 + NADH + H+ (R01728, EC 1.3.1.12). Catalysed by chorismate mutase / prephenate dehydrogenase: Dd1591_0998.
3) 3-(4-Hydroxyphenyl)pyruvate <=> L-Tyrosine. L-Tyrosine + 2-Oxoglutarate <=> 3-(4-Hydroxyphenyl)pyruvate + L-Glutamate (R00734, EC 2.6.1.1, 2.6.1.57, 2.6.1.9). Catalysed by aspartate aminotransferase: Dd1591_2591; aspartate aminotransferase: Dd1591_1664; histidinol-phosphate aminotransferase: Dd1591_2331; aromatic-amino-acid transaminase: Dd1591_0702.

## Ornithine biosynthesis, glutamate => ornithine (module M00028, complete in this genome)
1) L-Glutamate <=> N-Acetyl-L-glutamate. Reaction R00259.
2) N-Acetyl-L-glutamate <=> N-Acetyl-L-glutamate 5-phosphate. ATP + N-Acetyl-L-glutamate <=> ADP + N-Acetyl-L-glutamate 5-phosphate (R02649, EC 2.7.2.8). Catalysed by acetylglutamate kinase: Dd1591_3918.
3) N-Acetyl-L-glutamate 5-phosphate <=> N-Acetyl-L-glutamate 5-semialdehyde. Reaction R03443.
4) N-Acetyl-L-glutamate 5-semialdehyde <=> N-Acetylornithine. N-Acetylornithine + 2-Oxoglutarate <=> N-Acetyl-L-glutamate 5-semialdehyde + L-Glutamate (R02283, EC 2.6.1.11). Catalysed by acetylornithine/N-succinyldiaminopimelate aminotransferase: Dd1591_0285.
5) N-Acetylornithine <=> L-Ornithine. N-Acetylornithine + H2O <=> Acetate + L-Ornithine (R00669, EC 3.5.1.16). Catalysed by acetylornithine deacetylase: Dd1591_3920.

## Carbapenem-3-carboxylate biosynthesis, pyrroline-5-carboxylate + malonyl-CoA => carbapenem-3-carboxylate (module M00675, complete in this genome)
1) (S)-1-Pyrroline-5-carboxylate + Malonyl-CoA <=> (2S,5S)-trans-Carboxymethylproline. Malonyl-CoA + (S)-1-Pyrroline-5-carboxylate + H2O <=> CoA + (2S,5S)-trans-Carboxymethylproline + CO2 (R10485, EC 2.3.1.226). Catalysed by carboxymethylproline synthase: Dd1591_0212.
2) (2S,5S)-trans-Carboxymethylproline <=> (3S,5S)-Carbapenam-3-carboxylic acid. ATP + (2S,5S)-trans-Carboxymethylproline <=> AMP + Diphosphate + (3S,5S)-Carbapenam-3-carboxylic acid (R10556, EC 6.3.3.6). Catalysed by carbapenam-3-carboxylate synthase: Dd1591_0213.
3) (3S,5S)-Carbapenam-3-carboxylic acid <=> (5R)-Carbapen-2-em-3-carboxylate. (3S,5S)-Carbapenam-3-carboxylic acid + 2-Oxoglutarate + Oxygen <=> (5R)-Carbapen-2-em-3-carboxylate + Succinate + CO2 + H2O (R10415, EC 1.14.20.3). Catalysed by (5R)-carbapenem-3-carboxylate synthase: Dd1591_0211.

## Arginine biosynthesis, ornithine => arginine (module M00844, complete in this genome)
1) Carbamoyl phosphate + L-Ornithine <=> L-Citrulline. Carbamoyl phosphate + L-Ornithine <=> Orthophosphate + L-Citrulline (R01398, EC 2.1.3.3). Catalysed by ornithine carbamoyltransferase: Dd1591_3732.
2) L-Citrulline + L-Aspartate <=> N-(L-Arginino)succinate. ATP + L-Citrulline + L-Aspartate <=> AMP + Diphosphate + N-(L-Arginino)succinate (R01954, EC 6.3.4.5). Catalysed by argininosuccinate synthase: Dd1591_0068.
3) N-(L-Arginino)succinate <=> L-Arginine + Fumarate. N-(L-Arginino)succinate <=> Fumarate + L-Arginine (R01086, EC 4.3.2.1). Catalysed by argininosuccinate lyase: Dd1591_3917.

## GDP-Man biosynthesis, Fru-6P => GDP-Man (module M01000, complete in this genome)
1) D-Fructose 6-phosphate <=> D-Mannose 6-phosphate. D-Mannose 6-phosphate <=> D-Fructose 6-phosphate (R00772, EC 5.3.1.8). Catalysed by mannose-6-phosphate isomerase: Dd1591_2138.
2) D-Mannose 6-phosphate <=> D-Mannose 1-phosphate (R01818, EC 5.4.2.8). Catalysed by phosphomannomutase: Dd1591_2851.
3) D-Mannose 1-phosphate <=> GDP-mannose. GTP + D-Mannose 1-phosphate <=> Diphosphate + GDP-mannose (R00885, EC 2.7.7.13). Catalysed by mannose-1-phosphate guanylyltransferase: Dd1591_2852.

## Cysteine biosynthesis, serine => cysteine (module M00021, complete in this genome)
1) L-Serine <=> O-Acetyl-L-serine. L-Serine + Acetyl-CoA <=> O-Acetyl-L-serine + CoA (R00586, EC 2.3.1.30). Catalysed by serine O-acetyltransferase: Dd1591_3938.
2) O-Acetyl-L-serine + Hydrogen sulfide <=> L-Cysteine. O-Acetyl-L-serine + Hydrogen sulfide <=> L-Cysteine + Acetate (R00897, EC 2.5.1.47). Catalysed by cysteine synthase: Dd1591_3061, Dd1591_3268.

## Adenine ribonucleotide biosynthesis, IMP => ADP,ATP (module M00049, complete in this genome)
1) IMP <=> N6-(1,2-Dicarboxyethyl)-AMP. Reaction R01135.
2) N6-(1,2-Dicarboxyethyl)-AMP <=> AMP. Reaction R01083.
3) AMP <=> ADP. ATP + AMP <=> 2 ADP (R00127, EC 2.7.4.3). Catalysed by adenylate kinase: Dd1591_3035.
4) ADP <=> ATP. ATP + NDP <=> ADP + Nucleoside triphosphate (R00331, EC 2.7.4.6). Catalysed by nucleoside-diphosphate kinase: Dd1591_1114.

## Glutathione biosynthesis, glutamate => glutathione (module M00118, complete in this genome)
1) L-Glutamate <=> gamma-L-Glutamyl-L-cysteine. ATP + L-Glutamate + L-Cysteine <=> ADP + Orthophosphate + gamma-L-Glutamyl-L-cysteine (R00894, EC 6.3.2.2). Catalysed by glutamate---cysteine ligase: Dd1591_0987.
2) gamma-L-Glutamyl-L-cysteine <=> Glutathione. ATP + gamma-L-Glutamyl-L-cysteine + Glycine <=> ADP + Orthophosphate + Glutathione (R00497, EC 6.3.2.3). Catalysed by glutathione synthase: Dd1591_0502.

## Leucine biosynthesis, 2-oxoisovalerate => 2-oxoisocaproate (module M00432, complete in this genome)
1) 3-Methyl-2-oxobutanoic acid + Acetyl-CoA <=> alpha-Isopropylmalate. Reaction R01213.
2) alpha-Isopropylmalate => (2R,3S)-3-Isopropylmalate. alpha-Isopropylmalate <=> 2-Isopropylmaleate + H2O (R03968, EC 4.2.1.33). Catalysed by 3-isopropylmalate/(R)-2-methylmalate dehydratase large subunit: Dd1591_0592. Then: (2R,3S)-3-Isopropylmalate <=> 2-Isopropylmaleate + H2O (R04001, EC 4.2.1.33). Catalysed by 3-isopropylmalate/(R)-2-methylmalate dehydratase large subunit: Dd1591_0592.
3) (2R,3S)-3-Isopropylmalate <=> 4-Methyl-2-oxopentanoate. Reaction R04426 then R01652.

## Glycogen degradation, glycogen => glucose-6P (module M00855, complete in this genome)
1) Starch <=> D-Glucose 1-phosphate. Starch + Orthophosphate <=> Amylose + D-Glucose 1-phosphate (R02111, EC 2.4.1.1). Catalysed by glycogen phosphorylase: Dd1591_0227, Dd1591_0232; 4-alpha-glucanotransferase: Dd1591_0233; glycogen debranching enzyme: Dd1591_0224.
2) D-Glucose 1-phosphate <=> D-Glucose 6-phosphate (R08639, EC 5.4.2.2). Catalysed by phosphoglucomutase: Dd1591_2933.

## Lipoic acid biosynthesis, plants and bacteria, octanoyl-ACP => dihydrolipoyl-E2/H (module M00881, complete in this genome)
1) Octanoyl-[acp] <=> [Lipoyl-carrier protein E2]-N6-octanoyl-L-lysine. Reaction R12427.
2) [Lipoyl-carrier protein E2]-N6-octanoyl-L-lysine <=> Enzyme N6-(dihydrolipoyl)lysine. [Lipoyl-carrier protein E2]-N6-octanoyl-L-lysine + [Fe-S] cluster scaffold protein carrying a [4Fe-4S]2+ cluster + 2 S-Adenosyl-L-methionine + 2 Reduced [2Fe-2S] ferredoxin + 8 H+ <=> Enzyme N6-(dihydrolipoyl)lysine + [Fe-S] cluster scaffold protein + 2 Hydrogen sulfide + 4 Fe2+ + 2 L-Methionine + 2 5'-Deoxyadenosine + 2 Oxidized [2Fe-2S] ferredoxin (R12423, EC 2.8.1.8). Catalysed by lipoyl synthase: Dd1591_2970.
3) From the substrate of step 1: Octanoyl-[acp] <=> [Glycine cleavage system H]-N6-octanoyl-L-lysine. Reaction R12428.
4) [Glycine cleavage system H]-N6-octanoyl-L-lysine <=> Dihydrolipoylprotein. [Glycine cleavage system H]-N6-octanoyl-L-lysine + [Fe-S] cluster scaffold protein carrying a [4Fe-4S]2+ cluster + 2 S-Adenosyl-L-methionine + 2 Reduced [2Fe-2S] ferredoxin + 8 H+ <=> Dihydrolipoylprotein + [Fe-S] cluster scaffold protein + 2 Hydrogen sulfide + 4 Fe2+ + 2 L-Methionine + 2 5'-Deoxyadenosine + 2 Oxidized [2Fe-2S] ferredoxin (R12424, EC 2.8.1.8). Catalysed by lipoyl synthase: Dd1591_2970.

## UDP-ManNAcA biosynthesis, UDP-GlcNAc => UDP-ManNAcA (module M01014, complete in this genome)
1) UDP-N-acetyl-alpha-D-glucosamine <=> UDP-N-acetyl-D-mannosamine (R00420, EC 5.1.3.14). Catalysed by UDP-N-acetylglucosamine 2-epimerase (non-hydrolysing): Dd1591_0160.
2) UDP-N-acetyl-D-mannosamine <=> UDP-N-acetyl-D-mannosaminouronate. UDP-N-acetyl-D-mannosamine + 2 NAD+ + H2O <=> UDP-N-acetyl-D-mannosaminouronate + 2 NADH + 2 H+ (R03317, EC 1.1.1.336). Catalysed by UDP-N-acetyl-D-mannosaminuronic acid dehydrogenase: Dd1591_0161.

## Methylcitrate cycle (module M00982, partly present)
1) Oxaloacetate + Propanoyl-CoA <=> 2-Methylcitrate. Reaction R00931.
2) 2-Methylcitrate <=> 2-Methyl-trans-aconitate. Reaction R11263.
3) 2-Methyl-trans-aconitate <=> (Z)-But-2-ene-1,2,3-tricarboxylate. Reaction R11264.
4) (Z)-But-2-ene-1,2,3-tricarboxylate <=> (2S,3R)-3-Hydroxybutane-1,2,3-tricarboxylate. (2S,3R)-3-Hydroxybutane-1,2,3-tricarboxylate <=> (Z)-But-2-ene-1,2,3-tricarboxylate + H2O (R04425, EC 4.2.1.99). Catalysed by aconitate hydratase 2 / 2-methylisocitrate dehydratase: Dd1591_0639.
5) (2S,3R)-3-Hydroxybutane-1,2,3-tricarboxylate <=> Succinate. (2S,3R)-3-Hydroxybutane-1,2,3-tricarboxylate <=> Pyruvate + Succinate (R00409, EC 4.1.3.30). Catalysed by isocitrate/methylisocitrate lyase: Dd1591_0366.
6) Succinate <=> Fumarate. Reaction R02164 (Dd1591_2918, Dd1591_0381), as in step 5 of module M00011.
7) Fumarate <=> (S)-Malate. Reaction R01082 (Dd1591_3258), as in step 6 of module M00011.
8) (S)-Malate <=> Oxaloacetate. Reaction R00342 (Dd1591_3484), as in step 6 of module M00012.

## Pyrimidine ribonucleotide biosynthesis, UMP => UDP/UTP,CDP/CTP (module M00052, partly present)
1) UMP <=> UDP. ATP + UMP <=> ADP + UDP (R00158, EC 2.7.4.22). Catalysed by uridylate kinase: Dd1591_3163.
2) UDP <=> UTP. ATP + UDP <=> ADP + UTP (R00156, EC 2.7.4.6). Catalysed by nucleoside-diphosphate kinase: Dd1591_1114.
3) UTP <=> CTP. Reaction R00571 or R00573.
4) CTP <=> CDP. ATP + CDP <=> ADP + CTP (R00570, EC 2.7.4.6). Catalysed by nucleoside-diphosphate kinase: Dd1591_1114.

## Cysteine biosynthesis, methionine => cysteine (module M00609, partly present)
1) L-Methionine <=> S-Adenosyl-L-methionine. Reaction R00177 (Dd1591_0506), as in step 1 of module M00034.
2) S-Adenosyl-L-methionine <=> S-Adenosyl-L-homocysteine. Reaction R10404.
3) S-Adenosyl-L-homocysteine <=> S-Ribosyl-L-homocysteine. S-Adenosyl-L-homocysteine + H2O <=> S-Ribosyl-L-homocysteine + Adenine (R00194, EC 3.2.2.9). Catalysed by adenosylhomocysteine nucleosidase: Dd1591_1040.
4) S-Ribosyl-L-homocysteine <=> L-Homocysteine. S-Ribosyl-L-homocysteine <=> (S)-4,5-Dihydroxypentane-2,3-dione + L-Homocysteine (R01291, EC 4.4.1.21). Catalysed by S-ribosylhomocysteine lyase: Dd1591_0988.
5) L-Homocysteine <=> L-Cystathionine. Reaction R10305.
6) L-Cystathionine <=> L-Cysteine. Reaction R01001.

## Serine biosynthesis, glycerate-3P => serine (module M00020, partly present)
1) 3-Phospho-D-glycerate <=> 3-Phosphonooxypyruvate. 3-Phospho-D-glycerate + NAD+ <=> 3-Phosphonooxypyruvate + NADH + H+ (R01513, EC 1.1.1.95). Catalysed by D-3-phosphoglycerate dehydrogenase / 2-oxoglutarate reductase: Dd1591_0520, Dd1591_3184.
2) 3-Phosphonooxypyruvate <=> O-Phospho-L-serine. O-Phospho-L-serine + 2-Oxoglutarate <=> 3-Phosphonooxypyruvate + L-Glutamate (R04173, EC 2.6.1.52). Catalysed by phosphoserine aminotransferase: Dd1591_0020, Dd1591_2342.
3) O-Phospho-L-serine <=> L-Serine. Reaction R00582.

## Guanine ribonucleotide biosynthesis, IMP => GDP,GTP (module M00050, partly present)
1) IMP <=> Xanthosine 5'-phosphate. IMP + NAD+ + H2O <=> Xanthosine 5'-phosphate + NADH + H+ (R01130, EC 1.1.1.205). Catalysed by IMP dehydrogenase: Dd1591_1127.
2) Xanthosine 5'-phosphate <=> GMP. Reaction R01230 or R01231.
3) GMP <=> GDP. Reaction R00332.
4) GDP <=> GTP. ATP + GDP <=> ADP + GTP (R00330, EC 2.7.4.6). Catalysed by nucleoside-diphosphate kinase: Dd1591_1114.

## Dissimilatory nitrate reduction, nitrate => ammonia (module M00530, partly present)
1) Nitrate <=> Nitrite. Nitrite + Acceptor + H2O <=> Nitrate + Reduced acceptor (R00798, EC 1.7.99.-). Catalysed by nitrate reductase / nitrite oxidoreductase, alpha subunit: Dd1591_1853; nitrate reductase / nitrite oxidoreductase, beta subunit: Dd1591_1854; assimilatory nitrate reductase catalytic subunit: Dd1591_1442; nitrate reductase gamma subunit: Dd1591_1856. Alternatively: Nitrate + Hydroquinone <=> Nitrite + Quinone + H2O (R09497, EC 1.7.5.1). Catalysed by nitrate reductase / nitrite oxidoreductase, alpha subunit: Dd1591_1853; nitrate reductase / nitrite oxidoreductase, beta subunit: Dd1591_1854; nitrate reductase gamma subunit: Dd1591_1856.
2) Nitrite <=> Ammonia. Reaction R00787 or R05712.
